Biosynthesis of unsaturated fatty acids in an organism or community that the file does not name
Subsystem of HOT1A3_Union_nogap_model_SEED_model (wosnat/HOT1A3-model), a genome-scale metabolic model of an organism or community that the file does not name. It holds 27 reactions and 18 genes.
The model file names no subsystems; reactions are grouped by the subsystem or pathway that their identifiers have in BiGG, VMH, KEGG or MetaCyc, so a group may be only a fragment of its pathway.

- H2O + (7Z,10Z,13Z,16Z)-Docosatetraenoyl-CoA => CoA + 2 H+ + Adrenic acid in the cytosol_0. rxn11726 (EC 3.1.2.-), encoded by ACZ81_RS16350.
- (6Z,9Z,12Z,15Z,18Z)-3-Hydroxytetracosapenta-6,9,12,15,18-enoyl-CoA <=> H2O + (2E,6Z,9Z,12Z,15Z,18Z)-Tetracosahexa-2,6,9,12,15,18-enoyl-CoA in the cytosol_0. rxn07741 (EC 4.2.1.-), encoded by ACZ81_RS00075.
- Acetyl-CoA + (4Z,7Z,10Z,13Z,16Z,19Z)-Docosahexaenoyl-CoA => CoA + (6Z,9Z,12Z,15Z,18Z,21Z)-3-Oxotetracosahexa-6,9,12,15,18,21-enoyl-CoA in the cytosol_0. rxn07727 (EC 2.3.1.16), encoded by ACZ81_RS08655 or ACZ81_RS15810 or ACZ81_RS06155 or ACZ81_RS08280 or ACZ81_RS02645.
- H2O + Nervonoyl-CoA => CoA + 2 H+ + Nervonic acid in the cytosol_0. rxn11723 (EC 3.1.2.-), encoded by ACZ81_RS16350.
- H2O + alpha-Linolenoyl-CoA => CoA + 2 H+ + Linolenate in the cytosol_0. rxn11713 (EC 3.1.2.2), encoded by ACZ81_RS06835.
- H2O + (5Z,8Z,11Z,14Z,17Z)-Icosapentaenoyl-CoA => CoA + 2 H+ + Eicosapentaenoic acid in the cytosol_0. rxn11714 (EC 3.1.2.2), encoded by ACZ81_RS06835.
- 3-Hydroxystearoyl-CoA <=> H2O + (2E)-Octadecenoyl-CoA in the cytosol_0. enoyl-coa hydratase (c18:0) (EC 4.2.1.-), encoded by ACZ81_RS00075.
- NADPH + (2E)-Octadecenoyl-CoA <=> NADP + strcoa in the cytosol_0. rxn07575 (EC 1.3.1.-, 1.3.1.38, 1.3.1.93), encoded by ACZ81_RS16325 or ACZ81_RS19190 or ACZ81_RS06825.
- H2O + strcoa => CoA + H+ + ocdca in the cytosol_0. Stearoyl CoA hydrolase (EC 3.1.2.2), encoded by ACZ81_RS06835 or ACZ81_RS10170.
- H2O + (7Z,10Z,13Z,16Z,19Z)-Docosapentaenoyl-CoA => CoA + 2 H+ + Docosapentaenoic acid in the cytosol_0. rxn11724 (EC 3.1.2.-), encoded by ACZ81_RS16350.
- H2O + Linoleoyl-CoA => CoA + 2 H+ + Linoleate in the cytosol_0. Linoleoyl-CoA hydrolase (EC 3.1.2.-, 3.1.2.2), encoded by ACZ81_RS06835.
- H2O + Icosenoyl-CoA => CoA + 2 H+ + Icosenoic acid in the cytosol_0. rxn11721 (EC 3.1.2.-), encoded by ACZ81_RS16350.
- H2O + Behenoyl-CoA => CoA + H+ + Docosanoate in the cytosol_0. rxn11719 (EC 3.1.2.-), encoded by ACZ81_RS16350.
- H2O + Docosenoyl-CoA => CoA + 2 H+ + Erucic acid in the cytosol_0. rxn11722 (EC 3.1.2.-), encoded by ACZ81_RS16350.
- H2O + (13Z,16Z)-Docosadi-13,16-enoyl-CoA => CoA + 2 H+ + 13,16-Docosadienoic acid in the cytosol_0. rxn11801 (EC 3.1.2.-), encoded by ACZ81_RS16350.
- H2O + Oleoyl-CoA => CoA + 2 H+ + Oleate in the cytosol_0. Oleoyl-CoA hydrolase (EC 3.1.2.-, 3.1.2.2), encoded by ACZ81_RS06835.
- H2O + Arachidonyl-CoA => CoA + 2 H+ + Arachidonate in the cytosol_0. rxn11718 (EC 3.1.2.2), encoded by ACZ81_RS06835.
- H2O + Icosanoyl-CoA => CoA + 2 H+ + Arachidic acid in the cytosol_0. Icosanoyl-CoA hydrolase (EC 3.1.2.2), encoded by ACZ81_RS06835.
- H2O + (4Z,7Z,10Z,13Z,16Z,19Z)-Docosahexaenoyl-CoA => CoA + 2 H+ + Docosahexaenoic acid in the cytosol_0. rxn11715 (EC 3.1.2.2), encoded by ACZ81_RS06835.
- H2O + (11Z,14Z,17Z)-Icosatrienoyl-CoA => CoA + 2 H+ + ETA in the cytosol_0. rxn11727 (EC 3.1.2.-), encoded by ACZ81_RS16350.
- H2O + Lignoceroyl-CoA => CoA + 2 H+ + tetracosanoate in the cytosol_0. rxn11720 (EC 3.1.2.-), encoded by ACZ81_RS16350.
- Acetyl-CoA + (4Z,7Z,10Z,13Z,16Z)-Docosapentaenoyl-CoA => CoA + (6Z,9Z,12Z,15Z,18Z)-3-Oxotetracosapenta-6,9,12,15,18-enoyl-CoA in the cytosol_0. rxn07743 (EC 2.3.1.16), encoded by ACZ81_RS06155 or ACZ81_RS02645 or ACZ81_RS08280 or ACZ81_RS08655 or ACZ81_RS15810.
- H2O + 8,11,14-Icosatrienoyl-CoA => CoA + 2 H+ + 8,11,14-Icosatrienoate in the cytosol_0. rxn11717 (EC 3.1.2.2), encoded by ACZ81_RS06835.
- (6Z,9Z,12Z,15Z,18Z,21Z)-3-Hydroxytetracosahexa-6,9,12,15,18,21- enoyl-CoA <=> H2O + (2E,6Z,9Z,12Z,15Z,18Z,21Z)-Tetracosahepta-2,6,9,12,15,18,21-enoyl- CoA in the cytosol_0. rxn07725 (EC 4.2.1.-), encoded by ACZ81_RS00075.
- H2O + (11Z,14Z)-Icosadienoyl-CoA => CoA + 2 H+ + Icosadienoic acid in the cytosol_0. rxn11725 (EC 3.1.2.-), encoded by ACZ81_RS16350.
- H2O + gamma-Linolenoyl-CoA => CoA + 2 H+ + Gamolenic acid in the cytosol_0. rxn11716 (EC 3.1.2.2), encoded by ACZ81_RS06835.
- 2 H+ + Malonyl-CoA + Palmitoyl-CoA => CoA + CO2 + 3-Oxostearoyl-CoA in the cytosol_0. rxn07572 (EC 2.3.1.-, 2.3.1.199), encoded by ACZ81_RS13790 or ACZ81_RS05590 or ACZ81_RS13925 or ACZ81_RS10455 or ACZ81_RS04785 or ACZ81_RS05380.

Genes: ACZ81_RS16350, ACZ81_RS00075, ACZ81_RS08655, ACZ81_RS15810, ACZ81_RS06155, ACZ81_RS08280, ACZ81_RS02645, ACZ81_RS16325, ACZ81_RS19190, ACZ81_RS06825, ACZ81_RS06835, ACZ81_RS10170, ACZ81_RS13790, ACZ81_RS05590, ACZ81_RS13925, ACZ81_RS10455, ACZ81_RS04785, ACZ81_RS05380